Roseburia intestinalis L1-82 (danielriosgarza/hungerGamesModel): Inositol phosphate metabolism
Organism: Roseburia intestinalis
3 reactions and 1 gene.

- H2O + 1D-myo-inositol 1-phosphate(2-) → myo-inositol + phosphate in the cytoplasm. Myo-Inositol 1-Phosphatase (EC 3.1.3.25), encoded by 536231.75.peg.1234.
- H2O + 1D-myo-inositol 3-phosphate(2-) → myo-inositol + phosphate in the cytoplasm. Myo-Inositol 3-Phosphatase (EC 3.1.3.25), encoded by 536231.75.peg.1234.
- H2O + 1D-myo-inositol 4-phosphate(2-) → myo-inositol + phosphate in the cytoplasm. Myo-Inositol 4-Phosphatase (EC 3.1.3.25), encoded by 536231.75.peg.1234.